Biosynthesis of amino acids - Fragaria vesca (woodland strawberry)
KEGG pathway fve01230
Organism: Fragaria vesca (woodland strawberry) (Eukaryotes > Plants > Eudicots > Rose family)
Derived from the reference map by orthology, which does not show that the pathway is active here.
Class: Pathway map

This map presents a modular architecture of the biosynthesis pathways of twenty amino acids, which may be viewed as consisting of the core part and its extensions. The core part is the KEGG module for conversion of three-carbon compounds from glyceraldehyde-3P to pyruvate, together with the pathways around serine and glycine. This KEGG module is the most conserved one in the KEGG MODULE database and is found in almost all the completely sequenced genomes. The extensions are the pathways containing the reaction modules RM001, RM033, RM032, and RM002 for biosynthesis of branched-chain amino acids (left) and basic amino acids (bottom), and the pathways for biosynthesis of histidine and aromatic amino acids (top right). It is interesting to note that the so-called essential amino acids that cannot be synthesized in human and other organisms generally appear in these extensions. Furthermore, the bottom extension of basic amino acids appears to be most divergent containing multiple pathways for lysine biosynthesis and multiple gene sets for arginine biosynthesis.

Valine/isoleucine biosynthesis, pyruvate => valine / 2-oxobutanoate => isoleucine (module M00019, complete in this genome)
Step 1: Pyruvate => (S)-2-Acetolactate. (S)-2-Acetolactate + CO2 <=> 2 Pyruvate (R00226, EC 2.2.1.6). Catalysed by acetolactate synthase I/II/III large subunit: 101292251; acetolactate synthase I/III small subunit: 101295370, 101311520, 101315221.
Step 2: (S)-2-Acetolactate <=> 3-Hydroxy-3-methyl-2-oxobutanoic acid (R05071, EC 1.1.1.86). Catalysed by ketol-acid reductoisomerase: 101304305.
Step 3: 3-Hydroxy-3-methyl-2-oxobutanoic acid => (R)-2,3-Dihydroxy-3-methylbutanoate. (R)-2,3-Dihydroxy-3-methylbutanoate + NADP+ <=> 3-Hydroxy-3-methyl-2-oxobutanoic acid + NADPH + H+ (R04440, EC 1.1.1.86). Catalysed by ketol-acid reductoisomerase: 101304305.
  Alternative to steps 2-3: (S)-2-Acetolactate => (R)-2,3-Dihydroxy-3-methylbutanoate. (R)-2,3-Dihydroxy-3-methylbutanoate + NADP+ <=> (S)-2-Acetolactate + NADPH + H+ (R04439, EC 1.1.1.86). Catalysed by ketol-acid reductoisomerase: 101304305.
Step 4: (R)-2,3-Dihydroxy-3-methylbutanoate => 3-Methyl-2-oxobutanoic acid. (R)-2,3-Dihydroxy-3-methylbutanoate <=> 3-Methyl-2-oxobutanoic acid + H2O (R04441, EC 4.2.1.9). Catalysed by dihydroxy-acid dehydratase: 101305611.
Step 5: 3-Methyl-2-oxobutanoic acid <=> L-Valine. L-Valine + 2-Oxoglutarate <=> 3-Methyl-2-oxobutanoic acid + L-Glutamate (R01214, EC 2.6.1.42). Catalysed by branched-chain amino acid aminotransferase: 101290706, 101291791, 101298362, 101298386, 101298674, 101306476.
Step 6: New starting compound: 2-Oxobutanoate => (S)-2-Aceto-2-hydroxybutanoate. Pyruvate + 2-Oxobutanoate <=> (S)-2-Aceto-2-hydroxybutanoate + CO2 (R08648, EC 2.2.1.6). Catalysed by acetolactate synthase I/II/III large subunit: 101292251; acetolactate synthase I/III small subunit: 101295370, 101311520, 101315221.
Step 7: (S)-2-Aceto-2-hydroxybutanoate <=> (R)-3-Hydroxy-3-methyl-2-oxopentanoate (R05069, EC 1.1.1.86). Catalysed by ketol-acid reductoisomerase: 101304305.
Step 8: (R)-3-Hydroxy-3-methyl-2-oxopentanoate => (R)-2,3-Dihydroxy-3-methylpentanoate. (R)-2,3-Dihydroxy-3-methylpentanoate + NADP+ <=> (R)-3-Hydroxy-3-methyl-2-oxopentanoate + NADPH + H+ (R05068, EC 1.1.1.86). Catalysed by ketol-acid reductoisomerase: 101304305.
Step 9: (R)-2,3-Dihydroxy-3-methylpentanoate => (S)-3-Methyl-2-oxopentanoic acid. (R)-2,3-Dihydroxy-3-methylpentanoate <=> (S)-3-Methyl-2-oxopentanoic acid + H2O (R05070, EC 4.2.1.9). Catalysed by dihydroxy-acid dehydratase: 101305611.
Step 10: (S)-3-Methyl-2-oxopentanoic acid <=> L-Isoleucine. L-Isoleucine + 2-Oxoglutarate <=> (S)-3-Methyl-2-oxopentanoic acid + L-Glutamate (R02199, EC 2.6.1.42). Catalysed by branched-chain amino acid aminotransferase: 101290706, 101291791, 101298362, 101298386, 101298674, 101306476.

Lysine biosynthesis, DAP aminotransferase pathway, aspartate => lysine (module M00527, complete in this genome)
Step 1: L-Aspartate => 4-Phospho-L-aspartate. ATP + L-Aspartate <=> ADP + 4-Phospho-L-aspartate (R00480, EC 2.7.2.4). Catalysed by aspartate kinase: 101302187, 101314248; bifunctional aspartokinase / homoserine dehydrogenase 1: 101292645.
Step 2: 4-Phospho-L-aspartate => L-Aspartate 4-semialdehyde. L-Aspartate 4-semialdehyde + Orthophosphate + NADP+ <=> 4-Phospho-L-aspartate + NADPH + H+ (R02291, EC 1.2.1.11). Catalysed by aspartate-semialdehyde dehydrogenase: 101292991.
Step 3: L-Aspartate 4-semialdehyde => (2S,4S)-4-Hydroxy-2,3,4,5-tetrahydrodipicolinate. L-Aspartate 4-semialdehyde + Pyruvate <=> (2S,4S)-4-Hydroxy-2,3,4,5-tetrahydrodipicolinate + H2O (R10147, EC 4.3.3.7). Catalysed by 4-hydroxy-tetrahydrodipicolinate synthase: 101314987.
Step 4: (2S,4S)-4-Hydroxy-2,3,4,5-tetrahydrodipicolinate => 2,3,4,5-Tetrahydrodipicolinate. 2,3,4,5-Tetrahydrodipicolinate + NAD+ + H2O <=> (2S,4S)-4-Hydroxy-2,3,4,5-tetrahydrodipicolinate + NADH + H+ (R04198, EC 1.17.1.8). Catalysed by 4-hydroxy-tetrahydrodipicolinate reductase: 101312212. Alternatively: 2,3,4,5-Tetrahydrodipicolinate + NADP+ + H2O <=> (2S,4S)-4-Hydroxy-2,3,4,5-tetrahydrodipicolinate + NADPH + H+ (R04199, EC 1.17.1.8). Catalysed by 4-hydroxy-tetrahydrodipicolinate reductase: 101312212.
Step 5: 2,3,4,5-Tetrahydrodipicolinate => LL-2,6-Diaminoheptanedioate. LL-2,6-Diaminoheptanedioate + 2-Oxoglutarate <=> 2,3,4,5-Tetrahydrodipicolinate + L-Glutamate + H2O (R07613, EC 2.6.1.83). Catalysed by LL-diaminopimelate aminotransferase: 101291533, 101304482, 101314036.
Step 6: LL-2,6-Diaminoheptanedioate <=> meso-2,6-Diaminoheptanedioate (R02735, EC 5.1.1.7). Catalysed by diaminopimelate epimerase: 101314674.
Step 7: meso-2,6-Diaminoheptanedioate => L-Lysine. meso-2,6-Diaminoheptanedioate <=> L-Lysine + CO2 (R00451, EC 4.1.1.20). Catalysed by diaminopimelate decarboxylase: 101310759.

Histidine biosynthesis, PRPP => histidine (module M00026, complete in this genome)
Step 1: 5-Phospho-alpha-D-ribose 1-diphosphate => 1-(5-Phospho-D-ribosyl)-ATP. 1-(5-Phospho-D-ribosyl)-ATP + Diphosphate <=> ATP + 5-Phospho-alpha-D-ribose 1-diphosphate (R01071, EC 2.4.2.17). Catalysed by ATP phosphoribosyltransferase: 101290805.
Step 2: 1-(5-Phospho-D-ribosyl)-ATP => Phosphoribosyl-AMP. 1-(5-Phospho-D-ribosyl)-ATP + H2O <=> Phosphoribosyl-AMP + Diphosphate (R04035, EC 3.6.1.31). Catalysed by phosphoribosyl-AMP cyclohydrolase / phosphoribosyl-ATP pyrophosphohydrolase: 101292080, 101292135.
Step 3: Phosphoribosyl-AMP => 5-(5-Phospho-D-ribosylaminoformimino)-1-(5-phosphoribosyl)-imidazole-4-carboxamide. Phosphoribosyl-AMP + H2O <=> 5-(5-Phospho-D-ribosylaminoformimino)-1-(5-phosphoribosyl)-imidazole-4-carboxamide (R04037, EC 3.5.4.19). Catalysed by phosphoribosyl-AMP cyclohydrolase / phosphoribosyl-ATP pyrophosphohydrolase: 101292080, 101292135.
Step 4: 5-(5-Phospho-D-ribosylaminoformimino)-1-(5-phosphoribosyl)-imidazole-4-carboxamide <=> N-(5'-Phospho-D-1'-ribulosylformimino)-5-amino-1-(5''-phospho-D-ribosyl)-4-imidazolecarboxamide (R04640, EC 5.3.1.16). Catalysed by phosphoribosylformimino-5-aminoimidazole carboxamide ribotide isomerase: 101292721.
Step 5: N-(5'-Phospho-D-1'-ribulosylformimino)-5-amino-1-(5''-phospho-D-ribosyl)-4-imidazolecarboxamide => D-erythro-1-(Imidazol-4-yl)glycerol 3-phosphate. N-(5'-Phospho-D-1'-ribulosylformimino)-5-amino-1-(5''-phospho-D-ribosyl)-4-imidazolecarboxamide + L-Glutamine <=> D-erythro-1-(Imidazol-4-yl)glycerol 3-phosphate + 1-(5'-Phosphoribosyl)-5-amino-4-imidazolecarboxamide + L-Glutamate (R04558, EC 4.3.2.10). Catalysed by imidazole glycerol-phosphate synthase: 101293002.
Step 6: D-erythro-1-(Imidazol-4-yl)glycerol 3-phosphate => 3-(Imidazol-4-yl)-2-oxopropyl phosphate. D-erythro-1-(Imidazol-4-yl)glycerol 3-phosphate <=> 3-(Imidazol-4-yl)-2-oxopropyl phosphate + H2O (R03457, EC 4.2.1.19). Catalysed by imidazoleglycerol-phosphate dehydratase: 101306235.
Step 7: 3-(Imidazol-4-yl)-2-oxopropyl phosphate => L-Histidinol phosphate. L-Histidinol phosphate + 2-Oxoglutarate <=> 3-(Imidazol-4-yl)-2-oxopropyl phosphate + L-Glutamate (R03243, EC 2.6.1.9). Catalysed by histidinol-phosphate aminotransferase: 101311613.
Step 8: L-Histidinol phosphate => L-Histidinol. L-Histidinol phosphate + H2O <=> L-Histidinol + Orthophosphate (R03013, EC 3.1.3.15). Catalysed by inositol-phosphate phosphatase / L-galactose 1-phosphate phosphatase / histidinol-phosphatase: 101290997.
Step 9: L-Histidinol => L-Histidinal. L-Histidinol + NAD+ <=> L-Histidinal + NADH + H+ (R03012, EC 1.1.1.23). Catalysed by histidinol dehydrogenase: 101306121.
Step 10: L-Histidinal => L-Histidine. L-Histidinal + H2O + NAD+ <=> L-Histidine + NADH + H+ (R01163, EC 1.1.1.23). Catalysed by histidinol dehydrogenase: 101306121.

Shikimate pathway, phosphoenolpyruvate + erythrose-4P => chorismate (module M00022, complete in this genome)
Step 1: Phosphoenolpyruvate + D-Erythrose 4-phosphate => 2-Dehydro-3-deoxy-D-arabino-heptonate 7-phosphate. Phosphoenolpyruvate + D-Erythrose 4-phosphate + H2O <=> 2-Dehydro-3-deoxy-D-arabino-heptonate 7-phosphate + Orthophosphate (R01826, EC 2.5.1.54). Catalysed by 3-deoxy-7-phosphoheptulonate synthase: 101299003, 101308181, 101314504.
Step 2: 2-Dehydro-3-deoxy-D-arabino-heptonate 7-phosphate => 3-Dehydroquinate. 2-Dehydro-3-deoxy-D-arabino-heptonate 7-phosphate <=> 3-Dehydroquinate + Orthophosphate (R03083, EC 4.2.3.4). Catalysed by 3-dehydroquinate synthase: 101293715.
Step 3: 3-Dehydroquinate => 3-Dehydroshikimate. 3-Dehydroquinate <=> 3-Dehydroshikimate + H2O (R03084, EC 4.2.1.10). Catalysed by 3-dehydroquinate dehydratase / shikimate dehydrogenase: 101303651, 101311317, 101311490, 101311774.
Step 4: 3-Dehydroshikimate => Shikimate. Shikimate + NADP+ <=> 3-Dehydroshikimate + NADPH + H+ (R02413, EC 1.1.1.25). Catalysed by 3-dehydroquinate dehydratase / shikimate dehydrogenase: 101303651, 101311317, 101311490, 101311774.
Step 5: Shikimate => Shikimate 3-phosphate. ATP + Shikimate <=> ADP + Shikimate 3-phosphate (R02412, EC 2.7.1.71). Catalysed by shikimate kinase: 101311296.
Step 6: Shikimate 3-phosphate => 5-O-(1-Carboxyvinyl)-3-phosphoshikimate. Phosphoenolpyruvate + Shikimate 3-phosphate <=> Orthophosphate + 5-O-(1-Carboxyvinyl)-3-phosphoshikimate (R03460, EC 2.5.1.19). Catalysed by 3-phosphoshikimate 1-carboxyvinyltransferase: 101298062.
Step 7: 5-O-(1-Carboxyvinyl)-3-phosphoshikimate => Chorismate. 5-O-(1-Carboxyvinyl)-3-phosphoshikimate <=> Chorismate + Orthophosphate (R01714, EC 4.2.3.5). Catalysed by chorismate synthase: 101298831.

Tryptophan biosynthesis, chorismate => tryptophan (module M00023, complete in this genome)
Step 1: Chorismate => Anthranilate. Chorismate + Ammonia <=> Anthranilate + Pyruvate + H2O (R00985, EC 4.1.3.27). Catalysed by anthranilate synthase component I: 101295962, 101299282; anthranilate synthase component II: 101309440. Alternatively: Chorismate + L-Glutamine <=> Anthranilate + Pyruvate + L-Glutamate (R00986, EC 4.1.3.27). Catalysed by anthranilate synthase component I: 101295962, 101299282; anthranilate synthase component II: 101309440.
Step 2: Anthranilate => N-(5-Phospho-D-ribosyl)anthranilate. N-(5-Phospho-D-ribosyl)anthranilate + Diphosphate <=> Anthranilate + 5-Phospho-alpha-D-ribose 1-diphosphate (R01073, EC 2.4.2.18). Catalysed by anthranilate phosphoribosyltransferase: 101305663.
Step 3: N-(5-Phospho-D-ribosyl)anthranilate <=> 1-(2-Carboxyphenylamino)-1-deoxy-D-ribulose 5-phosphate (R03509, EC 5.3.1.24). Catalysed by phosphoribosylanthranilate isomerase: 101308275, 101308810.
Step 4: 1-(2-Carboxyphenylamino)-1-deoxy-D-ribulose 5-phosphate => Indoleglycerol phosphate. 1-(2-Carboxyphenylamino)-1-deoxy-D-ribulose 5-phosphate <=> Indoleglycerol phosphate + CO2 + H2O (R03508, EC 4.1.1.48). Catalysed by indole-3-glycerol phosphate synthase: 101311591.
Step 5: Indoleglycerol phosphate => L-Tryptophan. L-Serine + Indoleglycerol phosphate <=> L-Tryptophan + D-Glyceraldehyde 3-phosphate + H2O (R02722, EC 4.2.1.20). Catalysed by tryptophan synthase alpha chain: 101298079, 101299877, 101300159; tryptophan synthase beta chain: 101300988; tryptophan synthase beta chain: 101298443.

Ornithine biosynthesis, glutamate => ornithine (module M00028, complete in this genome)
Step 1: L-Glutamate => N-Acetyl-L-glutamate. Acetyl-CoA + L-Glutamate <=> CoA + N-Acetyl-L-glutamate (R00259, EC 2.3.1.1). Catalysed by glutamate N-acetyltransferase / amino-acid N-acetyltransferase: 101311203; amino-acid N-acetyltransferase: 101292459.
Step 2: N-Acetyl-L-glutamate => N-Acetyl-L-glutamate 5-phosphate. ATP + N-Acetyl-L-glutamate <=> ADP + N-Acetyl-L-glutamate 5-phosphate (R02649, EC 2.7.2.8). Catalysed by acetylglutamate kinase: 101305395.
Step 3: N-Acetyl-L-glutamate 5-phosphate => N-Acetyl-L-glutamate 5-semialdehyde. N-Acetyl-L-glutamate 5-semialdehyde + Orthophosphate + NADP+ <=> N-Acetyl-L-glutamate 5-phosphate + NADPH + H+ (R03443, EC 1.2.1.38). Catalysed by N-acetyl-gamma-glutamyl-phosphate reductase: 101300195.
Step 4: N-Acetyl-L-glutamate 5-semialdehyde => N-Acetylornithine. N-Acetylornithine + 2-Oxoglutarate <=> N-Acetyl-L-glutamate 5-semialdehyde + L-Glutamate (R02283, EC 2.6.1.11). Catalysed by acetylornithine aminotransferase: 101295312, 101307225.
Step 5: N-Acetylornithine => L-Ornithine. N-Acetylornithine + H2O <=> Acetate + L-Ornithine (R00669, EC 3.5.1.14, 3.5.1.16). Catalysed by acetylornithine deacetylase: 101310517; aminoacylase: 101297614, 101306972. Alternatively: N-Acetylornithine + L-Glutamate <=> L-Ornithine + N-Acetyl-L-glutamate (R02282, EC 2.3.1.35). Catalysed by glutamate N-acetyltransferase / amino-acid N-acetyltransferase: 101311203.

Glycolysis, core module involving three-carbon compounds (module M00002, complete in this genome)
Step 1: Glycerone phosphate <=> D-Glyceraldehyde 3-phosphate. D-Glyceraldehyde 3-phosphate <=> Glycerone phosphate (R01015, EC 5.3.1.1). Catalysed by triosephosphate isomerase (TIM): 101292422, 101302885, 101311222.
Step 2: D-Glyceraldehyde 3-phosphate <=> 3-Phospho-D-glyceroyl phosphate. D-Glyceraldehyde 3-phosphate + Orthophosphate + NAD+ <=> 3-Phospho-D-glyceroyl phosphate + NADH + H+ (R01061, EC 1.2.1.12). Catalysed by glyceraldehyde 3-phosphate dehydrogenase (phosphorylating): 101296832, 101301120, 101302473, 101304611.
Step 3: 3-Phospho-D-glyceroyl phosphate <=> 3-Phospho-D-glycerate. ATP + 3-Phospho-D-glycerate <=> ADP + 3-Phospho-D-glyceroyl phosphate (R01512, EC 2.7.2.3). Catalysed by phosphoglycerate kinase: 101309082, 101309379, 101313150.
Step 4: 3-Phospho-D-glycerate <=> 2-Phospho-D-glycerate. 2-Phospho-D-glycerate <=> 3-Phospho-D-glycerate (R01518, EC 5.4.2.11, 5.4.2.12). Catalysed by 2,3-bisphosphoglycerate-dependent phosphoglycerate mutase: 101307636, 101309348; 2,3-bisphosphoglycerate-independent phosphoglycerate mutase: 101294379; 2,3-bisphosphoglycerate-dependent phosphoglycerate mutase: 101296432.
Step 5: 2-Phospho-D-glycerate <=> Phosphoenolpyruvate. 2-Phospho-D-glycerate <=> Phosphoenolpyruvate + H2O (R00658, EC 4.2.1.11). Catalysed by enolase 1/2/3: 101291767, 101299584, 101308001, 101312130.
Step 6: Phosphoenolpyruvate => Pyruvate. ATP + Pyruvate <=> ADP + Phosphoenolpyruvate (R00200, EC 2.7.1.40). Catalysed by pyruvate kinase: 101291338, 101300952, 101300962, 101300965, 101303798, 101307487, 101310390, 101310779, 101311878.

Threonine biosynthesis, aspartate => homoserine => threonine (module M00018, complete in this genome)
Step 1: L-Aspartate => 4-Phospho-L-aspartate. Reaction R00480 (101302187, 101314248, 101292645), as in step 1 of module M00527.
Step 2: 4-Phospho-L-aspartate => L-Aspartate 4-semialdehyde. Reaction R02291 (101292991), as in step 2 of module M00527.
Step 3: L-Aspartate 4-semialdehyde => L-Homoserine. L-Homoserine + NAD+ <=> L-Aspartate 4-semialdehyde + NADH + H+ (R01773, EC 1.1.1.3). Catalysed by bifunctional aspartokinase / homoserine dehydrogenase 1: 101292645. Alternatively: L-Homoserine + NADP+ <=> L-Aspartate 4-semialdehyde + NADPH + H+ (R01775, EC 1.1.1.3). Catalysed by bifunctional aspartokinase / homoserine dehydrogenase 1: 101292645.
Step 4: L-Homoserine => O-Phospho-L-homoserine. ATP + L-Homoserine <=> ADP + O-Phospho-L-homoserine (R01771, EC 2.7.1.39). Catalysed by homoserine kinase: 101311541.
Step 5: O-Phospho-L-homoserine => L-Threonine. O-Phospho-L-homoserine + H2O <=> L-Threonine + Orthophosphate (R01466, EC 4.2.3.1). Catalysed by threonine synthase: 101305202, 101306676.

Pentose phosphate pathway, non-oxidative phase, fructose-6P => ribose-5P (module M00007, complete in this genome)
Step 1: D-Fructose 6-phosphate + D-Glyceraldehyde 3-phosphate <=> D-Erythrose 4-phosphate + D-Xylulose 5-phosphate (R01067, EC 2.2.1.1). Catalysed by transketolase: 101297772.
Step 2: D-Erythrose 4-phosphate + D-Fructose 6-phosphate <=> Sedoheptulose 7-phosphate + D-Glyceraldehyde 3-phosphate. Sedoheptulose 7-phosphate + D-Glyceraldehyde 3-phosphate <=> D-Erythrose 4-phosphate + D-Fructose 6-phosphate (R08575, EC 2.2.1.2). Catalysed by transaldolase: 101305036, 101314946.
Step 3: Sedoheptulose 7-phosphate + D-Glyceraldehyde 3-phosphate <=> D-Ribose 5-phosphate + D-Xylulose 5-phosphate (R01641, EC 2.2.1.1). Catalysed by transketolase: 101297772.
Step 4: D-Xylulose 5-phosphate <=> D-Ribulose 5-phosphate. D-Ribulose 5-phosphate <=> D-Xylulose 5-phosphate (R01529, EC 5.1.3.1). Catalysed by ribulose-phosphate 3-epimerase: 101291269, 101294487, 101298126.
Step 5: D-Ribulose 5-phosphate <=> D-Ribose 5-phosphate. D-Ribose 5-phosphate <=> D-Ribulose 5-phosphate (R01056, EC 5.3.1.6). Catalysed by ribose 5-phosphate isomerase A: 101291510, 101293480, 101300356, 101313549.

Citrate cycle, first carbon oxidation, oxaloacetate => 2-oxoglutarate (module M00010, complete in this genome)
Step 1: Oxaloacetate + Acetyl-CoA => Citrate. Citrate + CoA <=> Acetyl-CoA + H2O + Oxaloacetate (R00351, EC 2.3.3.1). Catalysed by citrate synthase: 101299699, 101306555.
Step 2: Citrate => Isocitrate. Citrate <=> cis-Aconitate + H2O (R01325, EC 4.2.1.3). Catalysed by aconitate hydratase: 101291564, 101312476. Then: Isocitrate <=> cis-Aconitate + H2O (R01900, EC 4.2.1.3). Catalysed by aconitate hydratase: 101291564, 101312476. Alternatively: Citrate <=> Isocitrate (R01324, EC 4.2.1.3). Catalysed by aconitate hydratase: 101291564, 101312476.
Step 3: Isocitrate => 2-Oxoglutarate. Isocitrate + NADP+ <=> Oxalosuccinate + NADPH + H+ (R01899, EC 1.1.1.42). Catalysed by isocitrate dehydrogenase: 101294402, 101295968, 101296705, 101303399. Then: Oxalosuccinate <=> 2-Oxoglutarate + CO2 (R00268, EC 1.1.1.42). Catalysed by isocitrate dehydrogenase: 101294402, 101295968, 101296705, 101303399. Alternatively: Isocitrate + NADP+ <=> 2-Oxoglutarate + CO2 + NADPH + H+ (R00267, EC 1.1.1.42). Catalysed by isocitrate dehydrogenase: 101294402, 101295968, 101296705, 101303399. Alternatively: Isocitrate + NAD+ <=> 2-Oxoglutarate + CO2 + NADH + H+ (R00709, EC 1.1.1.41). Catalysed by isocitrate dehydrogenase (NAD+): 101290789, 101297305, 101303449.

Phenylalanine biosynthesis, chorismate => arogenate => phenylalanine (module M00910, complete in this genome)
Step 1: Chorismate <=> Prephenate (R01715, EC 5.4.99.5). Catalysed by chorismate mutase: 101296095, 101298195, 101305282.
Step 2: Prephenate => L-Arogenate. Oxaloacetate + L-Arogenate <=> L-Aspartate + Prephenate (R01731, EC 2.6.1.78). Catalysed by bifunctional aspartate aminotransferase and glutamate/aspartate-prephenate aminotransferase: 101298618. Alternatively: L-Arogenate + 2-Oxoglutarate <=> Prephenate + L-Glutamate (R07276, EC 2.6.1.79). Catalysed by bifunctional aspartate aminotransferase and glutamate/aspartate-prephenate aminotransferase: 101298618.
Step 3: L-Arogenate => L-Phenylalanine. L-Arogenate <=> L-Phenylalanine + H2O + CO2 (R00691, EC 4.2.1.51, 4.2.1.91). Catalysed by arogenate/prephenate dehydratase: 101295397, 101299360, 101304171.

Serine biosynthesis, glycerate-3P => serine (module M00020, complete in this genome)
Step 1: 3-Phospho-D-glycerate <=> 3-Phosphonooxypyruvate. 3-Phospho-D-glycerate + NAD+ <=> 3-Phosphonooxypyruvate + NADH + H+ (R01513, EC 1.1.1.95). Catalysed by D-3-phosphoglycerate dehydrogenase / 2-oxoglutarate reductase: 101310343, 101310914.
Step 2: 3-Phosphonooxypyruvate <=> O-Phospho-L-serine. O-Phospho-L-serine + 2-Oxoglutarate <=> 3-Phosphonooxypyruvate + L-Glutamate (R04173, EC 2.6.1.52). Catalysed by phosphoserine aminotransferase: 101302583.
Step 3: O-Phospho-L-serine => L-Serine. O-Phospho-L-serine + H2O <=> L-Serine + Orthophosphate (R00582, EC 3.1.3.3). Catalysed by phosphoserine phosphatase: 101312729.

Proline biosynthesis, glutamate => proline (module M00015, complete in this genome)
Step 1: L-Glutamate => L-Glutamyl 5-phosphate. ATP + L-Glutamate <=> ADP + L-Glutamyl 5-phosphate (R00239, EC 2.7.2.11). Catalysed by delta-1-pyrroline-5-carboxylate synthetase: 101303287, 101307714, 101308126.
Step 2: L-Glutamyl 5-phosphate => L-Glutamate 5-semialdehyde. L-Glutamate 5-semialdehyde + Orthophosphate + NADP+ <=> L-Glutamyl 5-phosphate + NADPH + H+ (R03313, EC 1.2.1.41). Catalysed by delta-1-pyrroline-5-carboxylate synthetase: 101303287, 101307714, 101308126.
Step 3: L-Glutamate 5-semialdehyde => (S)-1-Pyrroline-5-carboxylate. L-Glutamate 5-semialdehyde <=> (S)-1-Pyrroline-5-carboxylate + H2O (R03314). Non-enzymatic.
Step 4: (S)-1-Pyrroline-5-carboxylate => L-Proline. L-Proline + NADP+ <=> (S)-1-Pyrroline-5-carboxylate + NADPH + H+ (R01251, EC 1.5.1.2). Catalysed by pyrroline-5-carboxylate reductase: 101295638.

Arginine biosynthesis, ornithine => arginine (module M00844, complete in this genome)
Step 1: Carbamoyl phosphate + L-Ornithine => L-Citrulline. Carbamoyl phosphate + L-Ornithine <=> Orthophosphate + L-Citrulline (R01398, EC 2.1.3.3). Catalysed by ornithine carbamoyltransferase: 101294332.
Step 2: L-Citrulline + L-Aspartate => N-(L-Arginino)succinate. ATP + L-Citrulline + L-Aspartate <=> AMP + Diphosphate + N-(L-Arginino)succinate (R01954, EC 6.3.4.5). Catalysed by argininosuccinate synthase: 101294471, 101298137, 101303697.
Step 3: N-(L-Arginino)succinate => L-Arginine + Fumarate. N-(L-Arginino)succinate <=> Fumarate + L-Arginine (R01086, EC 4.3.2.1). Catalysed by argininosuccinate lyase: 101312971.

Cysteine biosynthesis, serine => cysteine (module M00021, complete in this genome)
Step 1: L-Serine => O-Acetyl-L-serine. L-Serine + Acetyl-CoA <=> O-Acetyl-L-serine + CoA (R00586, EC 2.3.1.30). Catalysed by serine O-acetyltransferase: 101292370, 101303156, 101314983.
Step 2: O-Acetyl-L-serine + Hydrogen sulfide => L-Cysteine. O-Acetyl-L-serine + Hydrogen sulfide <=> L-Cysteine + Acetate (R00897, EC 2.5.1.47). Catalysed by cysteine synthase: 101290963, 101291252, 101291539, 101291839, 101295011, 101304383, 101314147; L-3-cyanoalanine synthase/ cysteine synthase: 101292050.

Methionine biosynthesis, aspartate => homoserine => methionine (module M00017, partly present)
Step 1: L-Aspartate => 4-Phospho-L-aspartate. Reaction R00480 (101302187, 101314248, 101292645), as in step 1 of module M00527.
Step 2: 4-Phospho-L-aspartate => L-Aspartate 4-semialdehyde. Reaction R02291 (101292991), as in step 2 of module M00527.
Step 3: L-Aspartate 4-semialdehyde => L-Homoserine. Reaction R01773 (101292645), as in step 3 of module M00018. Alternatively: Reaction R01775 (101292645), as in step 3 of module M00018.
Step 4: L-Homoserine => O-Succinyl-L-homoserine. Reaction R01777. No gene is listed for this step.
Step 5: O-Succinyl-L-homoserine => L-Cystathionine. Reaction R03260. No gene is listed for this step.
Step 6: From the product of step 3: L-Homoserine => O-Phospho-L-homoserine. Reaction R01771 (101311541), as in step 4 of module M00018.
Step 7: O-Phospho-L-homoserine => L-Cystathionine. Reaction R13363. No gene is listed for this step.
Step 8: L-Cystathionine => L-Homocysteine. L-Cystathionine + H2O <=> L-Homocysteine + Ammonia + Pyruvate (R01286, EC 4.4.1.13). Catalysed by cysteine-S-conjugate beta-lyase: 101302911.
Step 9: L-Homocysteine => L-Methionine. 5-Methyltetrahydropteroyltri-L-glutamate + L-Homocysteine <=> Tetrahydropteroyltri-L-glutamate + L-Methionine (R04405, EC 2.1.1.14). Catalysed by 5-methyltetrahydropteroyltriglutamate--homocysteine methyltransferase: 101303482, 101309771.

Phenylalanine biosynthesis, chorismate => phenylpyruvate => phenylalanine (module M00024, partly present)
Step 1: Chorismate => Prephenate. Reaction R01715 (101296095, 101298195, 101305282), as in step 1 of module M00910.
Step 2: Prephenate => Phenylpyruvate. Prephenate <=> Phenylpyruvate + H2O + CO2 (R01373, EC 4.2.1.51, 4.2.1.91). Catalysed by arogenate/prephenate dehydratase: 101295397, 101299360, 101304171.
Step 3: Phenylpyruvate => L-Phenylalanine. L-Phenylalanine + 2-Oxoglutarate <=> Phenylpyruvate + L-Glutamate (R00694, EC 2.6.1.1, 2.6.1.9). Catalysed by aspartate aminotransferase, chloroplastic: 101292666; histidinol-phosphate aminotransferase: 101311613; aspartate aminotransferase, cytoplasmic: 101309212, 101309790; aspartate aminotransferase, mitochondrial: 101311687; bifunctional aspartate aminotransferase and glutamate/aspartate-prephenate aminotransferase: 101298618.

Isoleucine biosynthesis, pyruvate => 2-oxobutanoate (module M00535, partly present)
Step 1: Pyruvate => (R)-2-Methylmalate. Reaction R07399. No gene is listed for this step.
Step 2: (R)-2-Methylmalate => 2-Methylmaleate. (R)-2-Methylmalate <=> 2-Methylmaleate + H2O (R03896, EC 4.2.1.35). Catalysed by 3-isopropylmalate/(R)-2-methylmalate dehydratase large subunit: 101307387, 101307683; 3-isopropylmalate/(R)-2-methylmalate dehydratase small subunit: 101296297.
Step 3: 2-Methylmaleate => D-erythro-3-Methylmalate. 2-Methylmaleate + H2O <=> D-erythro-3-Methylmalate (R03898, EC 4.2.1.35). Catalysed by 3-isopropylmalate/(R)-2-methylmalate dehydratase large subunit: 101307387, 101307683; 3-isopropylmalate/(R)-2-methylmalate dehydratase small subunit: 101296297.
Step 4: D-erythro-3-Methylmalate => 2-Oxobutanoate. 2-Oxobutanoate + CO2 + NADH + H+ <=> D-erythro-3-Methylmalate + NAD+ (R00994, EC 1.1.1.85). Catalysed by 3-isopropylmalate dehydrogenase: 101300405.

Further reactions
  N-Acetyl-L-citrulline => L-Citrulline. N-Acetyl-L-citrulline + H2O <=> Acetate + L-Citrulline (R09107, EC 3.5.1.16). Catalysed by acetylornithine deacetylase: 101310517.
  L-Threonine => 2-Oxobutanoate. L-Threonine <=> 2-Oxobutanoate + Ammonia (R00996, EC 4.3.1.19). Catalysed by threonine dehydratase: 101305964, 101314768.
  L-Methionine => S-Adenosyl-L-methionine. Orthophosphate + Diphosphate + S-Adenosyl-L-methionine <=> ATP + L-Methionine + H2O (R00177, EC 2.5.1.6). Catalysed by S-adenosylmethionine synthetase: 101291090, 101293695, 101298919, 101313011.
  L-Arginine => L-Ornithine + Urea. L-Arginine + H2O <=> L-Ornithine + Urea (R00551, EC 3.5.3.1). Catalysed by arginase: 101298933.
  D-Fructose 6-phosphate <=> D-Fructose 1,6-bisphosphate. ATP + D-Fructose 6-phosphate <=> ADP + D-Fructose 1,6-bisphosphate (R00756, EC 2.7.1.11). Catalysed by 6-phosphofructokinase 1: 101293744, 101296609, 101299783, 101301920, 101303154, 101306411.
  D-Fructose 1,6-bisphosphate <=> D-Glyceraldehyde 3-phosphate. D-Fructose 1,6-bisphosphate <=> Glycerone phosphate + D-Glyceraldehyde 3-phosphate (R01068, EC 4.1.2.13). Catalysed by fructose-bisphosphate aldolase, class I: 101299626, 101300606, 101302070, 101304014, 101304303.
  3-(4-Hydroxyphenyl)pyruvate => L-Tyrosine. L-Tyrosine + 2-Oxoglutarate <=> 3-(4-Hydroxyphenyl)pyruvate + L-Glutamate (R00734, EC 2.6.1.1, 2.6.1.9). Catalysed by aspartate aminotransferase, chloroplastic: 101292666; histidinol-phosphate aminotransferase: 101311613; aspartate aminotransferase, cytoplasmic: 101309212, 101309790; aspartate aminotransferase, mitochondrial: 101311687; bifunctional aspartate aminotransferase and glutamate/aspartate-prephenate aminotransferase: 101298618.
  L-Arogenate => L-Tyrosine. L-Arogenate + NADP+ <=> L-Tyrosine + CO2 + NADPH + H+ (R00733, EC 1.3.1.78). Catalysed by arogenate dehydrogenase (NADP+), plant: 101305676, 101311619.
  D-Ribose 5-phosphate => 5-Phospho-alpha-D-ribose 1-diphosphate. ATP + D-Ribose 5-phosphate <=> AMP + 5-Phospho-alpha-D-ribose 1-diphosphate (R01049, EC 2.7.6.1). Catalysed by ribose-phosphate pyrophosphokinase: 101293304, 101298065.
  3-Methyl-2-oxobutanoic acid => alpha-Isopropylmalate. alpha-Isopropylmalate + CoA <=> Acetyl-CoA + 3-Methyl-2-oxobutanoic acid + H2O (R01213, EC 2.3.3.13). Catalysed by 2-isopropylmalate synthase: 101301136, 101309776.
  alpha-Isopropylmalate => (2R,3S)-3-Isopropylmalate. (2R,3S)-3-Isopropylmalate <=> alpha-Isopropylmalate (R10170, EC 4.2.1.33). Catalysed by 3-isopropylmalate/(R)-2-methylmalate dehydratase large subunit: 101307387, 101307683; 3-isopropylmalate/(R)-2-methylmalate dehydratase small subunit: 101296297.
  (2R,3S)-3-Isopropylmalate => 4-Methyl-2-oxopentanoate. (2R,3S)-3-Isopropylmalate + NAD+ <=> 4-Methyl-2-oxopentanoate + CO2 + NADH + H+ (R10052, EC 1.1.1.85). Catalysed by 3-isopropylmalate dehydrogenase: 101300405.
  L-Aspartate <=> Oxaloacetate. L-Aspartate + 2-Oxoglutarate <=> Oxaloacetate + L-Glutamate (R00355, EC 2.6.1.1). Catalysed by aspartate aminotransferase, chloroplastic: 101292666; aspartate aminotransferase, cytoplasmic: 101309212, 101309790; aspartate aminotransferase, mitochondrial: 101311687.
  L-Aspartate => L-Asparagine. ATP + L-Aspartate + L-Glutamine + H2O <=> AMP + Diphosphate + L-Asparagine + L-Glutamate (R00578, EC 6.3.5.4). Catalysed by asparagine synthase (glutamine-hydrolysing): 101297290, 101307970.
  L-Glutamate => L-Glutamine. ATP + L-Glutamate + Ammonia <=> ADP + Orthophosphate + L-Glutamine (R00253, EC 6.3.1.2). Catalysed by glutamine synthetase: 101293387, 101299235, 101301391, 101302825.
  L-Threonine <=> Glycine. L-Threonine <=> Glycine + Acetaldehyde (R00751, EC 4.1.2.48). Catalysed by threonine aldolase: 101292031.
  Glycine <=> L-Serine. 5,10-Methylenetetrahydrofolate + Glycine + H2O <=> Tetrahydrofolate + L-Serine (R00945, EC 2.1.2.1). Catalysed by glycine hydroxymethyltransferase: 101297180, 101297877, 101302297, 101303114, 101307837, 101310745.
  L-Serine => Pyruvate. L-Serine <=> Pyruvate + Ammonia (R00220, EC 4.3.1.19). Catalysed by threonine dehydratase: 101305964, 101314768.
  2-Oxoglutarate <=> L-Glutamate. L-Alanine + 2-Oxoglutarate <=> Pyruvate + L-Glutamate (R00258, EC 2.6.1.2). Catalysed by alanine transaminase: 101294194; glutamate--glyoxylate aminotransferase: 101304831.
  (S)-1-Pyrroline-5-carboxylate => L-Proline. L-Proline + NAD+ <=> (S)-1-Pyrroline-5-carboxylate + NADH + H+ (R01248, EC 1.5.1.2). Catalysed by pyrroline-5-carboxylate reductase: 101295638.
  O-Phospho-L-serine => L-Cysteine. O-Phospho-L-serine + Hydrogen sulfide <=> L-Cysteine + Orthophosphate (R07274, EC 2.5.1.47). Catalysed by cysteine synthase: 101290963, 101291252, 101291539, 101291839, 101295011, 101304383, 101314147.
  O-Acetyl-L-serine => S-Sulfo-L-cysteine. O-Acetyl-L-serine + Thiosulfate <=> S-Sulfo-L-cysteine + Acetate (R03132, EC 2.5.1.144). Catalysed by S-sulfo-L-cysteine synthase (O-acetyl-L-serine-dependent): 101311409.
  L-Histidinol => L-Histidine. L-Histidinol + 2 NAD+ + H2O <=> L-Histidine + 2 NADH + 2 H+ (R01158, EC 1.1.1.23). Catalysed by histidinol dehydrogenase: 101306121.
  L-Leucine <=> 4-Methyl-2-oxopentanoate. L-Leucine + 2-Oxoglutarate <=> 4-Methyl-2-oxopentanoate + L-Glutamate (R01090, EC 2.6.1.42). Catalysed by branched-chain amino acid aminotransferase: 101290706, 101291791, 101298362, 101298386, 101298674, 101306476.

Other genes on the map
  101309397: glutamate synthase [NADH], amyloplastic [K00264; EC 1.4.1.14]

Modules complete in this genome
  Lysine biosynthesis, DAP aminotransferase pathway, aspartate => lysine (M00527)
  Valine/isoleucine biosynthesis, pyruvate => valine / 2-oxobutanoate => isoleucine (M00019)
  Serine biosynthesis, glycerate-3P => serine (M00020)
  Cysteine biosynthesis, serine => cysteine (M00021)
  Shikimate pathway, phosphoenolpyruvate + erythrose-4P => chorismate (M00022)
  Tryptophan biosynthesis, chorismate => tryptophan (M00023)
  Histidine biosynthesis, PRPP => histidine (M00026)
  Ornithine biosynthesis, glutamate => ornithine (M00028)
  Tyrosine biosynthesis, chorismate => arogenate => tyrosine (M00040)
  Citrate cycle, first carbon oxidation, oxaloacetate => 2-oxoglutarate (M00010)
  Glycolysis, core module involving three-carbon compounds (M00002)
  PRPP biosynthesis, ribose-5P => PRPP (M00005)
  Pentose phosphate pathway, non-oxidative phase, fructose-6P => ribose-5P (M00007)
  Proline biosynthesis, glutamate => proline (M00015)
  Threonine biosynthesis, aspartate => homoserine => threonine (M00018)
  Isoleucine biosynthesis, threonine => 2-oxobutanoate => isoleucine (M00570)
  Leucine biosynthesis, 2-oxoisovalerate => 2-oxoisocaproate (M00432)
  Arginine biosynthesis, ornithine => arginine (M00844)
  Phenylalanine biosynthesis, chorismate => arogenate => phenylalanine (M00910)
